AGORA2 Campylobacter coli LMG 23341: Tetrahydrobiopterin metabolism
Organism: Campylobacter coli LMG 23341
3 reactions and 3 genes.

1. 6, 7-Dihydropteridine Reductase, EC 1.5.1.34
   6,7-dihydrobiopterin + H+ + NADH -> NAD+ + 5,6,7,8-tetrahydrobiopterin  (cytosol)
   Genes: CCO77_RS06445 or CCO77_RS06440

2. GTP Cyclohydrolase I, EC 3.5.4.16
   GTP + H2O -> 7,8-dihydroneopterin 3-triphosphate(4-) + Formate + H+  (cytosol)
   Genes: 887304.3.771_1.peg

3. NADPH:6, 7-Dihydropteridine Oxidoreductase Ec:1.5.1.34
   6,7-dihydrobiopterin + H+ + NADPH -> NADP+ + 5,6,7,8-tetrahydrobiopterin  (cytosol)
   Genes: CCO77_RS06445 or CCO77_RS06440